EMBL GEMs Lascolabacillus massiliensis SIT8: Glycerophospholipid metabolism
Organism: Lascolabacillus massiliensis SIT8
79 reactions and 7 genes.
The model file names no subsystems; reactions are grouped by the subsystem or pathway that their identifiers have in BiGG, VMH, KEGG or MetaCyc, so a group may be only a fragment of its pathway.

1. 2-acyl-glycerophospho-ethanolamine acyltransferase (n-C16:0), EC 2.3.1.40
   2-Acyl-sn-glycero-3-phosphoethanolamine (n-C16:0) + ATP + Hexadecanoate (n-C16:0) -> AMP + Phosphatidylethanolamine (dihexadecanoyl, n-C16:0) + Diphosphate  (cytosol)
   Genes: WP_053826994.1

2. 2-acyl-glycerophospho-glycerol acyltransferase (n-C16:0)
   2-Acyl-sn-glycero-3-phosphoglycerol (n-C16:0) + ATP + Hexadecanoate (n-C16:0) -> AMP + Phosphatidylglycerol (dihexadecanoyl, n-C16:0) + Diphosphate  (cytosol)
   Genes: WP_053826994.1

3. Lysophospholipase L2 (2-acylglycerophosphotidate, n-C14:1), EC 3.1.1.5
   2-tetradec-7-enoyl-sn-glycerol 3-phosphate + H2O -> Glycerol 3-phosphate + 2 H+ + Tetradecenoate (n-C14:1)  (cytosol)

4. Glycerol-3-phosphate acyltransferase (C12:0), EC 2.3.1.15
   Dodecanoyl-ACP (n-C12:0ACP) + Glycerol 3-phosphate -> 1-dodecanoyl-sn-glycerol 3-phosphate + Acyl carrier protein  (cytosol)

5. 1-tetradecanoyl-sn-glycerol 3-phosphate O-acyltransferase (n-C12:0), EC 2.3.1.51
   1-dodecanoyl-sn-glycerol 3-phosphate + Dodecanoyl-ACP (n-C12:0ACP) -> Acyl carrier protein + 1,2-didodecanoyl-sn-glycerol 3-phosphate  (cytosol)
   Genes: WP_045089743.1

6. CDP-diacylglycerol synthetase (n-C12:0), EC 2.7.7.41
   CTP + H+ + 1,2-didodecanoyl-sn-glycerol 3-phosphate -> CDP-1,2-didodecanoylglycerol + Diphosphate  (cytosol)
   Genes: WP_053826918.1

7. Phosphatidylserine syntase (n-C12:0), EC 2.7.8.8
   CDP-1,2-didodecanoylglycerol + L-Serine -> CMP + H+ + Phosphatidylserine (didodecanoyl, n-C12:0)  (cytosol)
   Genes: WP_045088983.1

8. Phosphatidylserine decarboxylase (n-C12:0), EC 4.1.1.65
   H+ + Phosphatidylserine (didodecanoyl, n-C12:0) -> CO2 + Phosphatidylethanolamine (didodecanoyl, n-C12:0)  (cytosol)
   Genes: WP_053826768.1

9. Glycerol-3-phosphate acyltransferase (C14:0), EC 2.3.1.15
   Glycerol 3-phosphate + Myristoyl-ACP (n-C14:0ACP) -> 1-tetradecanoyl-sn-glycerol 3-phosphate + Acyl carrier protein  (cytosol)

10. 1-tetradecanoyl-sn-glycerol 3-phosphate O-acyltransferase (n-C14:0), EC 2.3.1.51
   1-tetradecanoyl-sn-glycerol 3-phosphate + Myristoyl-ACP (n-C14:0ACP) -> Acyl carrier protein + 1,2-ditetradecanoyl-sn-glycerol 3-phosphate  (cytosol)
   Genes: WP_045089743.1

11. CDP-diacylglycerol synthetase (n-C14:0), EC 2.7.7.41
   CTP + H+ + 1,2-ditetradecanoyl-sn-glycerol 3-phosphate -> CDP-1,2-ditetradecanoylglycerol + Diphosphate  (cytosol)
   Genes: WP_053826918.1

12. Phosphatidylserine syntase (n-C14:0)
   CDP-1,2-ditetradecanoylglycerol + L-Serine -> CMP + H+ + Phosphatidylserine (ditetradecanoyl, n-C14:0)  (cytosol)
   Genes: WP_045088983.1

13. Phosphatidylserine decarboxylase (n-C14:0)
   H+ + Phosphatidylserine (ditetradecanoyl, n-C14:0) -> CO2 + Phosphatidylethanolamine (ditetradecanoyl, n-C14:0)  (cytosol)
   Genes: WP_053826768.1

14. Glycerol-3-phosphate acyltransferase (C14:1), EC 2.3.1.15
   Glycerol 3-phosphate + Cis-tetradec-7-enoyl-[acyl-carrier protein] (n-C14:1) -> 1-tetradec-7-enoyl-sn-glycerol 3-phosphate + Acyl carrier protein  (cytosol)

15. 1-tetradec-7-enoyl-sn-glycerol 3-phosphate O-acyltransferase (n-C14:1), EC 2.3.1.51
   1-tetradec-7-enoyl-sn-glycerol 3-phosphate + Cis-tetradec-7-enoyl-[acyl-carrier protein] (n-C14:1) -> Acyl carrier protein + 1,2-ditetradec-7-enoyl-sn-glycerol 3-phosphate  (cytosol)
   Genes: WP_045089743.1

16. Glycerol-3-phosphate acyltransferase (C16:0), EC 2.3.1.15
   Glycerol 3-phosphate + Palmitoyl-ACP (n-C16:0ACP) -> 1-hexadecanoyl-sn-glycerol 3-phosphate + Acyl carrier protein  (cytosol)

17. 1-hexadecanoyl-sn-glycerol 3-phosphate O-acyltransferase (n-C16:0), EC 2.3.1.51
   1-hexadecanoyl-sn-glycerol 3-phosphate + Palmitoyl-ACP (n-C16:0ACP) -> Acyl carrier protein + 1,2-dihexadecanoyl-sn-glycerol 3-phosphate  (cytosol)
   Genes: WP_045089743.1

18. CDP-diacylglycerol synthetase (n-C16:0), EC 2.7.7.41
   CTP + H+ + 1,2-dihexadecanoyl-sn-glycerol 3-phosphate -> CDP-1,2-dihexadecanoylglycerol + Diphosphate  (cytosol)
   Genes: WP_053826918.1

19. Phosphatidylserine syntase (n-C16:0), EC 2.7.8.8
   CDP-1,2-dihexadecanoylglycerol + L-Serine -> CMP + H+ + Phosphatidylserine (dihexadecanoyl, n-C16:0)  (cytosol)
   Genes: WP_045088983.1

20. Phosphatidylserine decarboxylase (n-C16:0), EC 4.1.1.65
   H+ + Phosphatidylserine (dihexadecanoyl, n-C16:0) -> CO2 + Phosphatidylethanolamine (dihexadecanoyl, n-C16:0)  (cytosol)
   Genes: WP_053826768.1

21. Glycerol-3-phosphate acyltransferase (C16:1), EC 2.3.1.15
   Glycerol 3-phosphate + Cis-hexadec-9-enoyl-[acyl-carrier protein] (n-C16:1) -> 1-hexadec-9-enoyl-sn-glycerol 3-phosphate + Acyl carrier protein  (cytosol)

22. 1-hexadec-7-enoyl-sn-glycerol 3-phosphate O-acyltransferase (n-C16:1), EC 2.3.1.51
   1-hexadec-9-enoyl-sn-glycerol 3-phosphate + Cis-hexadec-9-enoyl-[acyl-carrier protein] (n-C16:1) -> Acyl carrier protein + 1,2-dihexadec-9-enoyl-sn-glycerol 3-phosphate  (cytosol)
   Genes: WP_045089743.1

23. CDP-diacylglycerol synthetase (n-C16:1), EC 2.7.7.41
   CTP + H+ + 1,2-dihexadec-9-enoyl-sn-glycerol 3-phosphate -> CDP-1,2-dihexadec-9-enoylglycerol + Diphosphate  (cytosol)
   Genes: WP_053826918.1

24. Phosphatidylserine syntase (n-C16:1), EC 2.7.8.8
   CDP-1,2-dihexadec-9-enoylglycerol + L-Serine -> CMP + H+ + Phosphatidylserine (dihexadec-9-enoyl, n-C16:1)  (cytosol)
   Genes: WP_045088983.1

25. Phosphatidylserine decarboxylase (n-C16:1), EC 4.1.1.65
   H+ + Phosphatidylserine (dihexadec-9-enoyl, n-C16:1) -> CO2 + Phosphatidylethanolamine (dihexadec-9enoyl, n-C16:1)  (cytosol)
   Genes: WP_053826768.1

26. Glycerol-3-phosphate acyltransferase (C18:0), EC 2.3.1.15
   Glycerol 3-phosphate + Octadecanoyl-ACP (n-C18:0ACP) -> 1-octadecanoyl-sn-glycerol 3-phosphate + Acyl carrier protein  (cytosol)

27. 1-octadecanoyl-sn-glycerol 3-phosphate O-acyltransferase (n-C18:0), EC 2.3.1.51
   1-octadecanoyl-sn-glycerol 3-phosphate + Octadecanoyl-ACP (n-C18:0ACP) -> Acyl carrier protein + 1,2-dioctadecanoyl-sn-glycerol 3-phosphate  (cytosol)
   Genes: WP_045089743.1

28. CDP-diacylglycerol synthetase (n-C18:0), EC 2.7.7.41
   CTP + H+ + 1,2-dioctadecanoyl-sn-glycerol 3-phosphate -> CDP-1,2-dioctadecanoylglycerol + Diphosphate  (cytosol)
   Genes: WP_053826918.1

29. Phosphatidylglycerol synthase (n-C18:0), EC 2.7.8.5
   CDP-1,2-dioctadecanoylglycerol + Glycerol 3-phosphate -> CMP + H+ + Phosphatidylglycerophosphate (dioctadecanoyl, n-C18:0)  (cytosol)

30. Phosphatidylserine syntase (n-C18:0), EC 2.7.8.8
   CDP-1,2-dioctadecanoylglycerol + L-Serine -> CMP + H+ + Phosphatidylserine (dioctadecanoyl, n-C18:0)  (cytosol)
   Genes: WP_045088983.1

31. Phosphatidylserine decarboxylase (n-C18:0), EC 4.1.1.65
   H+ + Phosphatidylserine (dioctadecanoyl, n-C18:0) -> CO2 + Phosphatidylethanolamine (dioctadecanoyl, n-C18:0)  (cytosol)
   Genes: WP_053826768.1

32. Glycerol-3-phosphate acyltransferase (C18:1), EC 2.3.1.15
   Glycerol 3-phosphate + Cis-octadec-11-enoyl-[acyl-carrier protein] (n-C18:1) -> 1-octadec-11-enoyl-sn-glycerol 3-phosphate + Acyl carrier protein  (cytosol)

33. 1-octadec-7-enoyl-sn-glycerol 3-phosphate O-acyltransferase (n-C18:1), EC 2.3.1.51
   1-octadec-11-enoyl-sn-glycerol 3-phosphate + Cis-octadec-11-enoyl-[acyl-carrier protein] (n-C18:1) -> Acyl carrier protein + 1,2-dioctadec-11-enoyl-sn-glycerol 3-phosphate  (cytosol)
   Genes: WP_045089743.1

34. CDP-diacylglycerol synthetase (n-C18:1), EC 2.7.7.41
   CTP + H+ + 1,2-dioctadec-11-enoyl-sn-glycerol 3-phosphate -> CDP-1,2-dioctadec-11-enoylglycerol + Diphosphate  (cytosol)
   Genes: WP_053826918.1

35. Phosphatidylglycerol synthase (n-C18:1), EC 2.7.8.5
   CDP-1,2-dioctadec-11-enoylglycerol + Glycerol 3-phosphate -> CMP + H+ + Phosphatidylglycerophosphate (dioctadec-11-enoyl, n-C18:1)  (cytosol)

36. Phosphatidylserine syntase (n-C18:1), EC 2.7.8.8
   CDP-1,2-dioctadec-11-enoylglycerol + L-Serine -> CMP + H+ + Phosphatidylserine (dioctadec-11-enoyl, n-C18:1)  (cytosol)
   Genes: WP_045088983.1

37. Phosphatidylserine decarboxylase (n-C18:1), EC 4.1.1.65
   H+ + Phosphatidylserine (dioctadec-11-enoyl, n-C18:1) -> CO2 + Phosphatidylethanolamine (dioctadec-11-enoyl, n-C18:1)  (cytosol)
   Genes: WP_053826768.1

38. 2-acyl-glycerophospho-ethanolamine acyltransferase (n-C14:1)
   2-Acyl-sn-glycero-3-phosphoethanolamine (n-C14:1) + ATP + Tetradecenoate (n-C14:1) -> AMP + Phosphatidylethanolamine (ditetradec-7-enoyl, n-C14:1) + Diphosphate  (cytosol)
   Genes: WP_053826994.1

39. 2-acyl-glycerophospho-glycerol acyltransferase (n-C14:1)
   2-Acyl-sn-glycero-3-phosphoglycerol (n-C14:1) + ATP + Tetradecenoate (n-C14:1) -> AMP + Phosphatidylglycerol (ditetradec-7-enoyl, n-C14:1) + Diphosphate  (cytosol)
   Genes: WP_053826994.1

40. Lysophospholipase L2 (2-acylglycerophosphoethanolamine, n-C12:0)
   2-Acyl-sn-glycero-3-phosphoethanolamine (n-C12:0) + H2O -> Dodecanoate (n-C12:0) + Sn-Glycero-3-phosphoethanolamine + H+  (cytosol)

41. 2-acyl-glycerophospho-ethanolamine acyltransferase (n-C12:0)
   2-Acyl-sn-glycero-3-phosphoethanolamine (n-C12:0) + ATP + Dodecanoate (n-C12:0) -> AMP + Phosphatidylethanolamine (didodecanoyl, n-C12:0) + Diphosphate  (cytosol)
   Genes: WP_053826994.1

42. 2-acyl-glycerophospho-glycerol acyltransferase (n-C12:0)
   2-Acyl-sn-glycero-3-phosphoglycerol (n-C12:0) + ATP + Dodecanoate (n-C12:0) -> AMP + Phosphatidylglycerol (didodecanoyl, n-C12:0) + Diphosphate  (cytosol)
   Genes: WP_053826994.1

43. Glycerophosphodiester phosphodiesterase (Glycerophosphoethanolamine), EC 3.1.4.46
   Sn-Glycero-3-phosphoethanolamine + H2O -> Ethanolamine + Glycerol 3-phosphate + H+  (cytosol)
   Genes: WP_053826393.1 or WP_082057406.1

44. Lysophospholipase L2 (2-acylglycerophosphoethanolamine, n-C14:0)
   2-Acyl-sn-glycero-3-phosphoethanolamine (n-C14:0) + H2O -> Sn-Glycero-3-phosphoethanolamine + H+ + Tetradecanoate (n-C14:0)  (cytosol)

45. 2-acyl-glycerophospho-ethanolamine acyltransferase (n-C14:0)
   2-Acyl-sn-glycero-3-phosphoethanolamine (n-C14:0) + ATP + Tetradecanoate (n-C14:0) -> AMP + Phosphatidylethanolamine (ditetradecanoyl, n-C14:0) + Diphosphate  (cytosol)
   Genes: WP_053826994.1

46. 2-acyl-glycerophospho-glycerol acyltransferase (n-C14:0)
   2-Acyl-sn-glycero-3-phosphoglycerol (n-C14:0) + ATP + Tetradecanoate (n-C14:0) -> AMP + Phosphatidylglycerol (ditetradecanoyl, n-C14:0) + Diphosphate  (cytosol)
   Genes: WP_053826994.1

47. Lysophospholipase L2 (2-acylglycerophosphoethanolamine, n-C16:1)
   2-Acyl-sn-glycero-3-phosphoethanolamine (n-C16:1) + H2O -> Sn-Glycero-3-phosphoethanolamine + H+ + Hexadecenoate (n-C16:1)  (cytosol)

48. 2-acyl-glycerophospho-ethanolamine acyltransferase (n-C16:1)
   2-Acyl-sn-glycero-3-phosphoethanolamine (n-C16:1) + ATP + Hexadecenoate (n-C16:1) -> AMP + Phosphatidylethanolamine (dihexadec-9enoyl, n-C16:1) + Diphosphate  (cytosol)
   Genes: WP_053826994.1

49. 2-acyl-glycerophospho-glycerol acyltransferase (n-C16:1)
   2-Acyl-sn-glycero-3-phosphoglycerol (n-C16:1) + ATP + Hexadecenoate (n-C16:1) -> AMP + Phosphatidylglycerol (dihexadec-9-enoyl, n-C16:1) + Diphosphate  (cytosol)
   Genes: WP_053826994.1

50. Lysophospholipase L2 (2-acylglycerophosphoethanolamine, n-C18:0), EC 3.1.1.5
   2-Acyl-sn-glycero-3-phosphoethanolamine (n-C18:0) + H2O -> Sn-Glycero-3-phosphoethanolamine + H+ + Octadecanoate (n-C18:0)  (cytosol)

51. 2-acyl-glycerophospho-ethanolamine acyltransferase (n-C18:0), EC 2.3.1.40
   2-Acyl-sn-glycero-3-phosphoethanolamine (n-C18:0) + ATP + Octadecanoate (n-C18:0) -> AMP + Phosphatidylethanolamine (dioctadecanoyl, n-C18:0) + Diphosphate  (cytosol)
   Genes: WP_053826994.1

52. 2-acyl-glycerophospho-glycerol acyltransferase (n-C18:0)
   2-Acyl-sn-glycero-3-phosphoglycerol (n-C18:0) + ATP + Octadecanoate (n-C18:0) -> AMP + Phosphatidylglycerol (dioctadecanoyl, n-C18:0) + Diphosphate  (cytosol)
   Genes: WP_053826994.1

53. Lysophospholipase L2 (2-acylglycerophosphoethanolamine, n-C18:1)
   2-Acyl-sn-glycero-3-phosphoethanolamine (n-C18:1) + H2O -> Sn-Glycero-3-phosphoethanolamine + H+ + Octadecenoate (n-C18:1)  (cytosol)

54. 2-acyl-glycerophospho-ethanolamine acyltransferase (n-C18:1)
   2-Acyl-sn-glycero-3-phosphoethanolamine (n-C18:1) + ATP + Octadecenoate (n-C18:1) -> AMP + Phosphatidylethanolamine (dioctadec-11-enoyl, n-C18:1) + Diphosphate  (cytosol)
   Genes: WP_053826994.1

55. 2-acyl-glycerophospho-glycerol acyltransferase (n-C18:1)
   2-Acyl-sn-glycero-3-phosphoglycerol (n-C18:1) + ATP + Octadecenoate (n-C18:1) -> AMP + Phosphatidylglycerol (dioctadec-11-enoyl, n-C18:1) + Diphosphate  (cytosol)
   Genes: WP_053826994.1

56. Lysophospholipase L2 (2-acylglycerophosphoglycerol, n-C18:0)
   2-Acyl-sn-glycero-3-phosphoglycerol (n-C18:0) + H2O -> Glycerophosphoglycerol + H+ + Octadecanoate (n-C18:0)  (cytosol)

57. Glycerophosphodiester phosphodiesterase (Glycerophosphoglycerol), EC 3.1.4.46
   Glycerophosphoglycerol + H2O -> Glycerol + Glycerol 3-phosphate + H+  (cytosol)
   Genes: WP_053826393.1 or WP_082057406.1

58. Lysophospholipase L2 (2-acylglycerophosphoglycerol, n-C18:1)
   2-Acyl-sn-glycero-3-phosphoglycerol (n-C18:1) + H2O -> Glycerophosphoglycerol + H+ + Octadecenoate (n-C18:1)  (cytosol)

59. Phosphatidylglycerol phosphate phosphatase (periplasm, n-C18:0), EC 3.1.3.27
   H2O + Phosphatidylglycerophosphate (dioctadecanoyl, n-C18:0) -> Phosphatidylglycerol (dioctadecanoyl, n-C18:0) + Phosphate  (periplasm)

60. Phospholipase A1 (phosphatidylglycerol, n-C18:0) (periplasm)
   H2O + Phosphatidylglycerol (dioctadecanoyl, n-C18:0) -> 2-Acyl-sn-glycero-3-phosphoglycerol (n-C18:0) + H+ + Octadecanoate (n-C18:0)  (periplasm)

61. Phosphatidylglycerol phosphate phosphatase (periplasm, n-C18:1), EC 3.1.3.27
   H2O + Phosphatidylglycerophosphate (dioctadec-11-enoyl, n-C18:1) -> Phosphatidylglycerol (dioctadec-11-enoyl, n-C18:1) + Phosphate  (periplasm)

62. Phospholipase A1 (phosphatidylglycerol, n-C18:1) (periplasm)
   H2O + Phosphatidylglycerol (dioctadec-11-enoyl, n-C18:1) -> 2-Acyl-sn-glycero-3-phosphoglycerol (n-C18:1) + H+ + Octadecenoate (n-C18:1)  (periplasm)

63. Phospholipase A1 (phosphatidate, n-C14:1) (periplasm), EC 3.1.1.32
   H2O + 1,2-ditetradec-7-enoyl-sn-glycerol 3-phosphate -> 2-tetradec-7-enoyl-sn-glycerol 3-phosphate + Tetradecenoate (n-C14:1)  (periplasm)

64. Phospholipase A1 (phosphatidylethanolamine, n-C12:0) (periplasm)
   H2O + Phosphatidylethanolamine (didodecanoyl, n-C12:0) -> 2-Acyl-sn-glycero-3-phosphoethanolamine (n-C12:0) + Dodecanoate (n-C12:0) + H+  (periplasm)

65. Phospholipase A1 (phosphatidylethanolamine, n-C14:0) (periplasm)
   H2O + Phosphatidylethanolamine (ditetradecanoyl, n-C14:0) -> 2-Acyl-sn-glycero-3-phosphoethanolamine (n-C14:0) + H+ + Tetradecanoate (n-C14:0)  (periplasm)

66. Phospholipase A1 (phosphatidylethanolamine, n-C14:1) (periplasm)
   H2O + Phosphatidylethanolamine (ditetradec-7-enoyl, n-C14:1) -> 2-Acyl-sn-glycero-3-phosphoethanolamine (n-C14:1) + H+ + Tetradecenoate (n-C14:1)  (periplasm)

67. Phospholipase A1 (phosphatidylethanolamine, n-C16:1) (periplasm)
   H2O + Phosphatidylethanolamine (dihexadec-9enoyl, n-C16:1) -> 2-Acyl-sn-glycero-3-phosphoethanolamine (n-C16:1) + H+ + Hexadecenoate (n-C16:1)  (periplasm)

68. Phospholipase A1 (phosphatidylethanolamine, n-C18:0) (periplasm), EC 3.1.1.32
   H2O + Phosphatidylethanolamine (dioctadecanoyl, n-C18:0) -> 2-Acyl-sn-glycero-3-phosphoethanolamine (n-C18:0) + H+ + Octadecanoate (n-C18:0)  (periplasm)

69. Phospholipase A1 (phosphatidylethanolamine, n-C18:1) (periplasm)
   H2O + Phosphatidylethanolamine (dioctadec-11-enoyl, n-C18:1) -> 2-Acyl-sn-glycero-3-phosphoethanolamine (n-C18:1) + H+ + Octadecenoate (n-C18:1)  (periplasm)

70. Phospholipase A1 (phosphatidylglycerol, n-C12:0) (periplasm)
   H2O + Phosphatidylglycerol (didodecanoyl, n-C12:0) -> 2-Acyl-sn-glycero-3-phosphoglycerol (n-C12:0) + Dodecanoate (n-C12:0) + H+  (periplasm)

71. Phospholipase A1 (phosphatidylglycerol, n-C14:0) (periplasm)
   H2O + Phosphatidylglycerol (ditetradecanoyl, n-C14:0) -> 2-Acyl-sn-glycero-3-phosphoglycerol (n-C14:0) + H+ + Tetradecanoate (n-C14:0)  (periplasm)

72. Phospholipase A1 (phosphatidylglycerol, n-C14:1) (periplasm)
   H2O + Phosphatidylglycerol (ditetradec-7-enoyl, n-C14:1) -> 2-Acyl-sn-glycero-3-phosphoglycerol (n-C14:1) + H+ + Tetradecenoate (n-C14:1)  (periplasm)

73. Phospholipase A1 (phosphatidylglycerol, n-C16:0) (periplasm)
   H2O + Phosphatidylglycerol (dihexadecanoyl, n-C16:0) -> 2-Acyl-sn-glycero-3-phosphoglycerol (n-C16:0) + H+ + Hexadecanoate (n-C16:0)  (periplasm)

74. Phospholipase A1 (phosphatidylglycerol, n-C16:1) (periplasm)
   H2O + Phosphatidylglycerol (dihexadec-9-enoyl, n-C16:1) -> 2-Acyl-sn-glycero-3-phosphoglycerol (n-C16:1) + H+ + Hexadecenoate (n-C16:1)  (periplasm)

75. Phospholipase A2 (phosphatidate, n-C16:0) (periplasm), EC 3.1.1.4
   H2O + 1,2-dihexadecanoyl-sn-glycerol 3-phosphate -> 1-hexadecanoyl-sn-glycerol 3-phosphate + H+ + Hexadecanoate (n-C16:0)  (periplasm)

76. Lysophospholipase L1 (2-acylglycerophosphotidate, n-C16:0) (periplasm), EC 3.1.1.5
   1-hexadecanoyl-sn-glycerol 3-phosphate + H2O -> Glycerol 3-phosphate + H+ + Hexadecanoate (n-C16:0)  (periplasm)

77. Phospholipase A2 (phosphatidylethanolamine, n-C16:0) (periplasm)
   H2O + Phosphatidylethanolamine (dihexadecanoyl, n-C16:0) -> 1-Acyl-sn-glycero-3-phosphoethanolamine (n-C16:0) + H+ + Hexadecanoate (n-C16:0)  (periplasm)

78. Lysophospholipase L1 (2-acylglycerophosphoethanolamine, n-C16:0) (periplasm)
   1-Acyl-sn-glycero-3-phosphoethanolamine (n-C16:0) + H2O -> Sn-Glycero-3-phosphoethanolamine + H+ + Hexadecanoate (n-C16:0)  (periplasm)

79. Sulfite reductase
   5 H+ + 3 Nicotinamide adenine dinucleotide - reduced + Sulfite -> 3 H2O + Hydrogen sulfide + 3 Nicotinamide adenine dinucleotide  (cytosol)

Genes: WP_053826994.1, WP_045089743.1, WP_053826918.1, WP_053826393.1, WP_082057406.1, WP_053826768.1, WP_045088983.1